One subsystem of KBase model GCF_000022065.1, a genome-scale metabolic model of Ruminiclostridium cellulolyticum H10: 3 reactions and 1 gene.
The model file names no subsystems; reactions are grouped by the subsystem or pathway that their identifiers have in BiGG, VMH, KEGG or MetaCyc, so a group may be only a fragment of its pathway.

1. L-Isoleucine:2-oxoglutarate aminotransferase, EC 2.6.1.42
   2-Oxoglutarate + L-Isoleucine ⇌ L-Glutamate + 3MOP  (cytosol)
   Genes: CCEL_RS09505

2. L-Valine:2-oxoglutarate aminotransferase, EC 2.6.1.42, 2.6.1.6
   2-Oxoglutarate + L-Valine ⇌ L-Glutamate + 3-Methyl-2-oxobutanoate  (cytosol)
   Genes: CCEL_RS09505

3. L-Leucine:2-oxoglutarate aminotransferase, EC 2.6.1.42, 2.6.1.6, 2.6.1.67
   2-Oxoglutarate + L-Leucine ⇌ L-Glutamate + 4MOP  (cytosol)
   Genes: CCEL_RS09505

Subsystem: Valine, leucine and isoleucine degradation